E_lenta (behzadk/ParaGEM): Nucleotide Salvage Pathway
Organism: an organism or community that the file does not name
86 reactions and 45 genes.
The model file names no subsystems; reactions are grouped by the subsystem or pathway that their identifiers have in BiGG, VMH, KEGG or MetaCyc, so a group may be only a fragment of its pathway.

- AMP + ATP <-> 2 ADP in the cytosol. Adenylate kinase (EC 2.7.4.3), encoded by ACV56120_1.
- AMP + GTP <-> ADP + GDP in the cytosol. Adentylate kinase (GTP) (EC 2.7.4.4), encoded by ACV56120_1.
- ATP -> CAMP + Diphosphate in the cytosol. Adenylate cyclase (EC 4.6.1.1), encoded by ACV56982_1.
- CAMP + H2O -> AMP + H+ in the cytosol. 3',5'-cyclic-nucleotide phosphodiesterase (EC 3.1.4.53), encoded by ACV54272_1 or ACV54714_1.
- 2 ATP + H+ -> P1,P4-Bis(5'-adenosyl) tetraphosphate + Diphosphate in the cytosol. Ap4A synthetase (EC 2.7.7), encoded by ACV56199_1.
- P1,P4-Bis(5'-adenosyl) tetraphosphate + H2O -> 2 ADP + 2 H+ in the cytosol. Ap4A hydrolase (EC 3.6.1.41), no gene assigned.
- ATP + H+ + H2O -> ITP + Ammonium in the cytosol. ATP amine hydrolysis (spontaneous) (EC 3.5.4.18), spontaneous (no gene).
- AMP + ITP <-> ADP + IDP in the cytosol. Adentylate kinase (ITP), encoded by ACV56120_1.
- H2O + ITP -> H+ + IDP + Phosphate in the cytosol. Nucleoside-triphosphatase (ITP) (EC 3.6.1.5), encoded by ACV56999_1.
- H2O + ITP -> H+ + IMP + Diphosphate in the cytosol. Nucleoside triphosphate pyrophosphorylase (itp) (EC 3.6.1.8), encoded by ACV54211_1 or ACV55918_1.
- Cytosine + H+ + H2O -> Ammonium + Uracil in the cytosol. Cytosine deaminase (EC 3.5.4.1), encoded by ACV54082_1.
- Deoxyuridine + Phosphate <-> 2-Deoxy-D-ribose 1-phosphate + Uracil in the cytosol. Deoxyuridine phosphorylase (EC 2.4.2.4), encoded by ACV55853_1.
- Deoxyadenosine + Phosphate <-> 2-Deoxy-D-ribose 1-phosphate + Adenine in the cytosol. Purine-nucleoside phosphorylase (Deoxyadenosine) (EC 2.4.2.1), encoded by ACV55853_1.
- Deoxyguanosine + Phosphate <-> 2-Deoxy-D-ribose 1-phosphate + Guanine in the cytosol. Purine-nucleoside phosphorylase (Deoxyguanosine) (EC 2.4.2.4), encoded by ACV55853_1.
- Deoxyinosine + Phosphate <-> 2-Deoxy-D-ribose 1-phosphate + Hypoxanthine in the cytosol. Purine-nucleoside phosphorylase (Deoxyinosine) (EC 2.4.2.4), encoded by ACV55853_1.
- H2O + Hypoxanthine + NAD+ -> H+ + NADH + Xanthine in the cytosol. Hypoxanthine dehydrogenase (EC 1.17.1.4), encoded by ACV54706_1.
- Phosphate + Xanthosine <-> Alpha-D-Ribose 1-phosphate + Xanthine in the cytosol. Purine-nucleoside phosphorylase (Xanthosine) (EC 2.4.2.1), encoded by ACV55853_1.
- Adenosine + Phosphate <-> Adenine + Alpha-D-Ribose 1-phosphate in the cytosol. Purine-nucleoside phosphorylase (Adenosine) (EC 2.4.2.1), encoded by ACV55853_1.
- Adenine + H+ + H2O -> Hypoxanthine + Ammonium in the cytosol. Adenine deaminase (EC 3.5.4.2), encoded by ACV54942_1 or ACV55936_1.
- Hypoxanthine + 5-Phospho-alpha-D-ribose 1-diphosphate -> IMP + Diphosphate in the cytosol. Hypoxanthine phosphoribosyltransferase (Hypoxanthine) (EC 2.4.2.8), encoded by ACV56842_1.
- Inosine + Phosphate <-> Hypoxanthine + Alpha-D-Ribose 1-phosphate in the cytosol. Purine-nucleoside phosphorylase (Inosine) (EC 2.4.2.15), encoded by ACV55853_1.
- Guanosine + Phosphate <-> Guanine + Alpha-D-Ribose 1-phosphate in the cytosol. Purine-nucleoside phosphorylase (Guanosine) (EC 2.4.2.15), encoded by ACV55853_1.
- Guanine + 5-Phospho-alpha-D-ribose 1-diphosphate -> GMP + Diphosphate in the cytosol. Guanine phosphoribosyltransferase (EC 2.4.2.8), encoded by ACV56842_1.
- ATP + GMP <-> ADP + GDP in the cytosol. Guanylate kinase (GMP:ATP) (EC 2.7.4.8), encoded by ACV55628_1.
- GMP + H2O -> Guanosine + Phosphate in the cytosol. 5'-nucleotidase (GMP) (EC 3.1.3.5), encoded by ACV54187_1.
- H2O + NAD+ + Xanthine -> H+ + NADH + Urate in the cytosol. Xanthine dehydrogenase (EC 1.17.1.4), encoded by ACV54706_1.
- 5-Phospho-alpha-D-ribose 1-diphosphate + Xanthine -> Diphosphate + Xanthosine 5'-phosphate in the cytosol. Xanthine phosphoribosyltransferase (EC 2.4.2.8), encoded by ACV56911_1.
- H2O + Xanthosine 5'-phosphate -> Phosphate + Xanthosine in the cytosol. 5'-nucleotidase (XMP) (EC 3.1.3.5), encoded by ACV54187_1.
- 5-Phospho-alpha-D-ribose 1-diphosphate + Uracil -> Diphosphate + UMP in the cytosol. Uracil phosphoribosyltransferase (EC 2.4.2.9), encoded by ACV55007_1 or ACV55641_1.
- H2O + UMP -> Phosphate + Uridine in the cytosol. 5'-nucleotidase (UMP) (EC 3.1.3.5), encoded by ACV54187_1.
- ATP + UMP <-> ADP + UDP in the cytosol. UMP kinase (EC 2.7.4.4), encoded by ACV55302_1 or ACV56429_1.
- ATP + CMP <-> ADP + CDP in the cytosol. Cytidylate kinase (CMP) (EC 2.7.4.25), encoded by ACV55302_1.
- ATP + CDP <-> ADP + CTP in the cytosol. Nucleoside-diphosphate kinase (ATP:CDP) (EC 2.7.4.6), encoded by ACV55222_1.
- CTP + H2O -> CDP + H+ + Phosphate in the cytosol. Nucleoside-triphosphatase (CTP) (EC 3.6.1.5), encoded by ACV56999_1.
- CDP + Reduced thioredoxin -> DCDP + H2O + Oxidized thioredoxin in the cytosol. Ribonucleoside-diphosphate reductase (CDP) (EC 1.17.4.1), encoded by ACV55860_1 or (ACV56247_1 and ACV56248_1).
- ATP + DCMP <-> ADP + DCDP in the cytosol. Cytidylate kinase (dCMP) (EC 2.7.4.25), encoded by ACV55302_1.
- ATP + DCDP <-> ADP + DCTP in the cytosol. Nucleoside-diphosphate kinase (ATP:dCDP) (EC 2.7.4.6), encoded by ACV55222_1.
- DCTP + H+ + H2O -> DUTP + Ammonium in the cytosol. DCTP deaminase (EC 3.5.4.13), encoded by ACV55219_1.
- DUTP + H2O -> DUMP + H+ + Diphosphate in the cytosol. DUTP diphosphatase (EC 3.6.1.23), encoded by ACV54211_1 or ACV55575_1.
- DUMP + H2O -> Deoxyuridine + Phosphate in the cytosol. 5'-nucleotidase (dUMP) (EC 3.1.3.89), encoded by ACV54187_1.
- ATP + Deoxyuridine -> ADP + DUMP + H+ in the cytosol. Deoxyuridine kinase (ATP:Deoxyuridine) (EC 2.7.1.21), no gene assigned.
- DUMP + 5,10-Methylenetetrahydrofolate -> 7,8-Dihydrofolate + DTMP in the cytosol. Thymidylate synthase (EC 2.1.1.45), encoded by ACV55098_1 or ACV55826_1.
- ATP + DTMP <-> ADP + DTDP in the cytosol. DTMP kinase (EC 2.7.4.9), encoded by ACV55115_1.
- ATP + DTDP <-> ADP + DTTP in the cytosol. Nucleoside-diphosphate kinase (ATP:dTDP) (EC 2.7.4.6), encoded by ACV55222_1.
- DTTP + H2O -> DTMP + H+ + Diphosphate in the cytosol. Nucleoside triphosphate pyrophosphorylase (dttp) (EC 3.6.1.19), encoded by ACV54211_1.
- DTMP + H2O -> Phosphate + Thymidine in the cytosol. 5'-nucleotidase (dTMP) (EC 3.1.3.89), encoded by ACV54187_1.
- ATP + Thymidine -> ADP + DTMP + H+ in the cytosol. Thymidine kinase (ATP:thymidine) (EC 2.7.1.21), no gene assigned.
- ATP + DUMP <-> ADP + DUDP in the cytosol. Uridylate kinase (dUMP) (EC 2.7.4.9), encoded by ACV55302_1 or ACV56429_1.
- ATP + DUDP <-> ADP + DUTP in the cytosol. Nucleoside-diphosphate kinase (ATP:dUDP) (EC 2.7.4.6), encoded by ACV55222_1.
- DCTP + H2O -> DCMP + H+ + Diphosphate in the cytosol. Nucleoside triphosphate pyrophosphorylase (dctp) (EC 3.6.1.65), encoded by ACV54211_1.
- DCMP + H2O -> Deoxycytidine + Phosphate in the cytosol. 5'-nucleotidase (dCMP) (EC 3.1.3.89), encoded by ACV54187_1.
- CTP + H2O -> CMP + H+ + Diphosphate in the cytosol. Nucleoside triphosphate pyrophosphorylase (ctp) (EC 3.6.1.8), encoded by ACV54211_1.
- CTP + Reduced thioredoxin -> DCTP + H2O + Oxidized thioredoxin in the cytosol. Ribonucleoside triphosphate reductase  CTP (EC 1.17.4.2), encoded by ACV56524_1 or ACV56678_1.
- 2 GTP -> 2 Diphosphate + Cyclic diguanosine monophosphate in the cytosol. Diguanylate cyclase, encoded by ACV54044_1 or ACV54053_1 or ACV54364_1 or ACV54453_1 or ACV55279_1 or ACV55889_1 or ACV56847_1 or ACV57022_1 or ACV57056_1.
- GTP + 2 H2O -> GMP + 2 H+ + 2 Phosphate in the cytosol. GTP diphosphohydrolase (EC 3.6.1.5), encoded by ACV56668_1.
- GTP + H+ + H2O -> Ammonium + XTP in the cytosol. GTP amine hydrolysis (spontaneous), spontaneous (no gene).
- H2O + XTP -> H+ + Diphosphate + Xanthosine 5'-phosphate in the cytosol. Nucleoside triphosphate pyrophosphorylase (xtp) (EC 3.6.1.66), encoded by ACV55918_1.
- GTP -> 3',5'-Cyclic GMP + Diphosphate in the cytosol. Guanylate cyclase (EC 4.6.1.2), encoded by ACV56982_1.
- 3',5'-Cyclic GMP + H2O -> GMP + H+ in the cytosol. 3',5'-cyclic-nucleotide phosphodiesterase (EC 3.1.4.35), encoded by ACV54272_1.
- H2O + 5-Phosphoguanylyl(3->5)guanosine -> 2 GMP + H+ in the cytosol. Linear diguanylate phosphodiesterase, no gene assigned.
- ATP + GDP <-> ADP + GTP in the cytosol. Nucleoside-diphosphate kinase (ATP:GDP) (EC 2.7.4.6), encoded by ACV55222_1.
- ATP + UDP <-> ADP + UTP in the cytosol. Nucleoside-diphosphate kinase (ATP:UDP) (EC 2.7.4.6), encoded by ACV55222_1.
- H2O + UTP -> H+ + Diphosphate + UMP in the cytosol. Nucleoside triphosphate pyrophosphorylase (utp) (EC 3.6.1.8), encoded by ACV54211_1.
- Reduced thioredoxin + UTP -> DUTP + H2O + Oxidized thioredoxin in the cytosol. Ribonucleoside triphosphate reductase  UTP (EC 1.17.4.2), encoded by ACV56524_1 or ACV56678_1.
- ATP + H+ + Nicotinate D-ribonucleotide <-> Deamino-NAD+ + Diphosphate in the cytosol. Nicotinate-nucleotide adenylyltransferase (EC 2.7.7.18), encoded by ACV55972_1.
- CMP + H2O -> Cytidine + Phosphate in the cytosol. 5'-nucleotidase (CMP) (EC 3.1.3.91), encoded by ACV54187_1.
- Cytidine + GTP -> CMP + GDP + H+ in the cytosol. Cytidine kinase (GTP) (EC 2.7.1.48), no gene assigned.
- AMP + H2O -> Adenosine + Phosphate in the cytosol. 5'-nucleotidase (AMP) (EC 3.1.3.5), encoded by ACV54187_1.
- Adenosine + ATP -> ADP + AMP + H+ in the cytosol. Adenosine kinase (EC 2.7.1.74), encoded by ACV56120_1.
- GTP + H2O -> GDP + H+ + Phosphate in the cytosol. Nucleoside-triphosphatase (GTP) (EC 3.6.5.6), encoded by ACV56999_1.
- GTP + H2O -> GMP + H+ + Diphosphate in the cytosol. Nucleoside triphosphate pyrophosphorylase (gtp) (EC 3.6.1.8), encoded by ACV54211_1.
- ATP + H2O -> AMP + H+ + Diphosphate in the cytosol. Nucleoside triphosphate pyrophosphorylase (atp) (EC 3.6.1.8), encoded by ACV54211_1.
- ADP + Reduced thioredoxin -> DADP + H2O + Oxidized thioredoxin in the cytosol. Ribonucleoside-diphosphate reductase (ADP) (EC 1.17.4.1), encoded by ACV55860_1 or (ACV56247_1 and ACV56248_1).
- ATP + DAMP <-> ADP + DADP in the cytosol. Deoxyadenylate kinase (EC 2.7.4.3), encoded by ACV56020_1 or ACV56120_1.
- ATP + DADP <-> ADP + DATP in the cytosol. Nucleoside-diphosphate kinase (ATP:dADP) (EC 2.7.4.6), encoded by ACV55222_1.
- DATP + H2O -> DAMP + H+ + Diphosphate in the cytosol. Nucleoside triphosphate pyrophosphorylase (datp) (EC 3.6.1.19), encoded by ACV54211_1.
- DAMP + H2O -> Deoxyadenosine + Phosphate in the cytosol. 5'-nucleotidase (dAMP) (EC 3.1.3.89), encoded by ACV54187_1.
- Deoxyadenosine + H+ + H2O -> Deoxyinosine + Ammonium in the cytosol. Deoxyadenosine deaminase (EC 3.5.4.4), no gene assigned.
- GDP + Reduced thioredoxin -> DGDP + H2O + Oxidized thioredoxin in the cytosol. Ribonucleoside-diphosphate reductase (GDP) (EC 1.17.4.1), encoded by ACV55860_1 or (ACV56247_1 and ACV56248_1).
- ATP + DGDP <-> ADP + DGTP in the cytosol. Nucleoside-diphosphate kinase (ATP:dGDP) (EC 2.7.4.6), encoded by ACV55222_1.
- DGTP + H2O -> DGMP + H+ + Diphosphate in the cytosol. Nucleoside triphosphate pyrophosphorylase (dgtp) (EC 3.6.1.19), encoded by ACV54211_1.
- DGMP + H2O -> Deoxyguanosine + Phosphate in the cytosol. 5'-nucleotidase (dGMP) (EC 3.1.3.89), encoded by ACV54187_1.
- DGTP + H2O -> Deoxyguanosine + Inorganic triphosphate in the cytosol. Nucleoside triphosphate tripolyhydrolase (EC 3.1.5.1), encoded by ACV55370_1.
- Reduced thioredoxin + UDP -> DUDP + H2O + Oxidized thioredoxin in the cytosol. Ribonucleoside-diphosphate reductase (UDP) (EC 1.17.4.1), encoded by ACV55860_1 or (ACV56247_1 and ACV56248_1).
- ATP + Reduced thioredoxin -> DATP + H2O + Oxidized thioredoxin in the cytosol. Ribonucleoside triphosphate reductase  ATP (EC 1.17.4.2), encoded by ACV56524_1 or ACV56678_1.
- GTP + Reduced thioredoxin -> DGTP + H2O + Oxidized thioredoxin in the cytosol. Ribonucleoside triphosphate reductase  GTP (EC 1.17.4.2), encoded by ACV56524_1 or ACV56678_1.